BiGGr 562_58147: Metabolite Repair
Organism: Escherichia coli (genome 562.58147)
8 reactions and 2 genes.
The model file names no subsystems; reactions are grouped by the subsystem or pathway that their identifiers have in BiGG, VMH, KEGG or MetaCyc, so a group may be only a fragment of its pathway.

reaction | equation | compartment | EC | gene rule | PMID
NADPHX dehydratase | ADP(3-) + (S)-NADPHX(4-) → adenosine 5'-monophosphate(2-) + hydron + NADPH(4-) + phosphate | cytosol | - | GMEPEEMA_04161 | -
NADPH hydratase | H2O + NADPH(4-) → (R)-NADPHX(4-) | cytosol | - | GMEPEEMA_02091 | -
NADPHX epimerase | (R)-NADPHX(4-) ⇌ (S)-NADPHX(4-) | cytosol | - | GMEPEEMA_04161 | -
NADPH hydratase | H2O + NADPH(4-) → (S)-NADPHX(4-) | cytosol | - | GMEPEEMA_02091 | -
NADH hydratase | H2O + NADH(2-) → (R)-NADHX(2-) | cytosol | - | GMEPEEMA_02091 | -
NADHX epimerase | (S)-NADHX(2-) ⇌ (R)-NADHX(2-) | cytosol | - | GMEPEEMA_04161 | -
NADHX dehydratase | ADP(3-) + (S)-NADHX(2-) → adenosine 5'-monophosphate(2-) + hydron + NADH(2-) + phosphate | cytosol | - | GMEPEEMA_04161 | -
NADH hydratase | H2O + NADH(2-) → (S)-NADHX(2-) | cytosol | - | GMEPEEMA_02091 | -